Sulfur metabolism in Pseudomonas fluorescens SBW25
Subsystem of AGORA2 Pseudomonas fluorescens SBW25, a genome-scale metabolic model of Pseudomonas fluorescens SBW25, version 2.01. It holds 8 reactions and 18 genes.
Reactions are grouped by the subsystem they have in other AGORA2 strains.

1. Adenosine phosphosulfate reductase (Menaquinol) (APSRmq), EC 1.8.4.8
   Menaquinol 8 + Phosphoadenosine phosphosulfate => 2 proton + Menaquinone 8 + adenosine 3,5-bismonophosphate(4-) + Sulfite  (cytoplasm)
   Genes: 216595.4.201_13.peg or 216595.4.4777_12.peg

2. sulfite reductase (NADPH2) (SULRi), EC 1.8.1.2
   5 proton + 3 Nicotinamide adenine dinucleotide phosphate - reduced + Sulfite => 3 Water + Hydrogen sulfide + 3 Nicotinamide adenine dinucleotide phosphate  (cytoplasm)
   Genes: 216595.4.2860_14.peg or 216595.4.3575_15.peg

3. Thiosulfate Sulfurtransferase (THSFST), EC 2.8.1.1
   hydrogen cyanide + thiosulfate(2-) <=> proton + Sulfite + thiocyanate  (cytoplasm)
   Genes: PFLU_RS27480
   MetaNetX MNXR68599

4. Sulfate adenyltransferase (SADT2), EC 2.7.7.4
   ATP + GTP + Water + sulfate => 5-adenylyl sulfate(2-) + GDP + hydrogenphosphate + Diphosphate  (cytoplasm)
   Genes: PFLU_RS03770 and PFLU_RS03765
   MetaNetX MNXR69878

5. Taurine dioxygenase (TAUDO), EC 1.14.11.17
   2-Oxoglutarate + O2 + Taurine => Aminoacetaldehyde + Carbon dioxide + proton + Sulfite + Succinate  (cytoplasm)
   Genes: PFLU_RS01245 or PFLU_RS00635 or PFLU_RS01025
   MetaNetX MNXR69939

6. FMN-dependent monooxygenase taurine (TFMO2)
   Reduced FMN + O2 + Taurine => Aminoacetaldehyde + FMN + Water + proton + Sulfite  (cytoplasm)
   Genes: PFLU_RS10110 or PFLU_RS10870 or PFLU_RS28830 or PFLU_RS17960
   MetaNetX MNXR82821

7. AMP,sulfite:thioredoxin-disulfide oxidoreductase(adenosine-5-phosphosulfate-forming) (PAAMOR), EC 1.8.4.10
   Water + Phosphoadenosine phosphosulfate + Reduced thioredoxin => AMP + 2 proton + hydrogenphosphate + Sulfite + Oxidized thioredoxin  (cytoplasm)
   Genes: PFLU_RS22740 and PFLU_RS22740
   MetaNetX MNXR81713

8. Thioredoxin reductase (EC 1.8.1.9) (TRDRr)
   proton + Nicotinamide adenine dinucleotide phosphate - reduced + Oxidized thioredoxin <=> Nicotinamide adenine dinucleotide phosphate + Reduced thioredoxin  (cytoplasm)
   Genes: PFLU_RS25330 or PFLU_RS17735 or PFLU_RS07570
   MetaNetX MNXR84310

Genes: 216595.4.201_13.peg, 216595.4.4777_12.peg, PFLU_RS22740, PFLU_RS03770, PFLU_RS03765, 216595.4.2860_14.peg, 216595.4.3575_15.peg, PFLU_RS01245, PFLU_RS00635, PFLU_RS01025, PFLU_RS10110, PFLU_RS10870, PFLU_RS28830, PFLU_RS17960, PFLU_RS27480, PFLU_RS25330, PFLU_RS17735, PFLU_RS07570